One subsystem of Path2Models BMID000000141865, a genome-scale metabolic model of Hahella chejuensis (strain KCTC 2396): 4 reactions and 7 genes.
The model assigns no subsystems; reactions are grouped by the KEGG pathway of their KEGG reaction, so a group may be only a fragment of its pathway. Arrows are two-way because the pipeline did not curate directions.

1. Glutathione: 15-HPETE oxidoreductase, EC 1.11.1.9
   15(S)-HPETE(1-) + 2 glutathione ⇌ glutathione disulfide(2-) + H2O + 15(S)-HETE(1-)  (intracellular)
   Genes: HCH_00110 or HCH_00491 or HCH_02304

2. Glutathione: 5-HPETE oxidoreductase, EC 1.11.1.9
   2 glutathione + 5(S)-HPTE ⇌ glutathione disulfide(2-) + H2O + 5-hydroxy-6E,8Z,11Z,14Z-icosatetraenoate  (intracellular)
   Genes: HCH_00110 or HCH_00491 or HCH_02304

3. Phosphatidylcholine 2-acylhydrolase, EC 3.1.1.4
   arachidonate + 1-acylglycerophosphocholine ⇌ a 1,2-diacyl-sn-glycero-3-phosphocholine + H2O  (intracellular)
   Genes: HCH_01113 or HCH_05407

4. (5-Glutamyl)-peptide:amino-acid 5-glutamyltransferase, EC 2.3.2.2
   H(+) + an L-amino acid + leukotriene C4 ⇌ 5-L-glutamyl amino acid + leukotriene D4  (intracellular)
   Genes: HCH_06798 or MetaCyc_GHAL_6578_MONOMER

Genes: HCH_00110, HCH_00491, HCH_02304, HCH_01113, HCH_05407, HCH_06798, MetaCyc_GHAL_6578_MONOMER

Subsystem: Arachidonic acid metabolism